Path2Models BMID000000141395: Cyanoamino acid metabolism
Organism: Methylobacterium extorquens (strain PA1)
11 reactions and 21 genes.
The model assigns no subsystems; reactions are grouped by the KEGG pathway of their KEGG reaction, so a group may be only a fragment of its pathway. Arrows are two-way because the pipeline did not curate directions.

reaction | equation | compartment | EC | gene rule | PMID
MNXR2619_i: 5,10-Methylenetetrahydrofolate:glycine hydroxymethyltransferase | (6R)-5,10-methylenetetrahydrofolate + H2O + glycine <=> L-serine + (6S)-5,6,7,8-tetrahydrofolate | intracellular | 2.1.2.1 | Mext_3171 or Mext_0855 or MetaCyc_GI32_4713_MONOMER or MetaCyc_GI32_3223_MONOMER | -
MNXR41383_i: (5-Glutamyl)-peptide:amino-acid 5-glutamyltransferase | H2O + gamma-Glutamyl-beta-cyanoalanine <=> H(+) + 3-cyano-L-alaninate + L-glutamate | intracellular | 2.3.2.2 | Mext_1030 or Mext_1754 or Mext_4849 | -
MNXR59575_i: gamma-Glutamyl-beta-aminopropiononitrile amidohydrolase | H2O + gamma-glutamyl-beta-aminopropiononitrile <=> β-aminopropionitrile + L-glutamate | intracellular | 2.3.2.2 | Mext_1030 or Mext_1754 or Mext_4849 | -
MNXR22682_i: RXN-5341.c | H2O + linamarin <=> beta-D-glucose + 2-hydroxy-2-methylpropanenitrile | intracellular | 3.2.1.21 | Mext_2514 | -
MNXR23958_i: RXN-9674.c | beta-D-glucose + (2R)-2-hydroxy-2-methylbutanenitrile <=> lotaustralin + H2O | intracellular | 3.2.1.21 | Mext_2514 | -
MNXR12066_i: RXN-9588.c | H2O + dhurrin <=> beta-D-glucose + (S)-4-hydroxymandelonitrile | intracellular | 3.2.1.-, 3.2.1.21 | Mext_2514 | -
MNXR8496_i: amygdalin beta-glucosidase | H2O + (R)-amygdalin <=> (R)-prunasin + D-glucopyranose | intracellular | 3.2.1.117, 3.2.1.21 | Mext_2514 | -
MNXR8497_i: (R)-Prunasin beta-D-glucohydrolase | H2O + (R)-prunasin <=> mandelonitrile + D-glucopyranose | intracellular | 3.2.1.118, 3.2.1.21 | Mext_2514 | -
MNXR2273_i: Formamide amidohydrolase | formamide + H2O <=> NH4(+) + formate | intracellular | 3.5.1.49 | Mext_1704 or Mext_3375 or MetaCyc_GI32_845_MONOMER or MetaCyc_GI32_1744_MONOMER or MetaCyc_GI32_3427_MONOMER | -
MNXR842_i: L-Asparagine amidohydrolase | NH4(+) + L-aspartate(1-) <=> L-asparagine zwitterion + H2O | intracellular | 3.5.1.1, 3.5.1.38, 3.5.5.4 | Mext_0900 or Mext_4329 or Mext_3554 or Mext_4868 or MetaCyc_GI32_917_MONOMER or MetaCyc_GI32_4386_MONOMER | -
MNXR844_i: L-aspartate:ammonia ligase (AMP-forming) | H(+) + diphosphate(3-) + AMP + L-asparagine zwitterion <=> NH4(+) + ATP + L-aspartate(1-) | intracellular | 6.3.1.1, 6.3.5.4 | Mext_0900 or Mext_3554 or Mext_4329 or Mext_4868 or MetaCyc_GI32_3605_MONOMER or MetaCyc_GI32_4933_MONOMER | -

Genes: Mext_0900, Mext_4329, Mext_3554, Mext_4868, MetaCyc_GI32_917_MONOMER, MetaCyc_GI32_4386_MONOMER, Mext_3171, Mext_0855, MetaCyc_GI32_4713_MONOMER, MetaCyc_GI32_3223_MONOMER, Mext_1030, Mext_1754, Mext_4849, Mext_2514, Mext_1704, Mext_3375, MetaCyc_GI32_845_MONOMER, MetaCyc_GI32_1744_MONOMER, MetaCyc_GI32_3427_MONOMER, MetaCyc_GI32_3605_MONOMER, MetaCyc_GI32_4933_MONOMER